blankName (saracardoso/Metabolic_Models): Fatty acid oxidation (part 2 of 3)
Organism: Homo sapiens
455 reactions and 65 genes.

- (S)-3-hydroxytetradecanoyl-CoA [mitochondria] <-> (S)-3-hydroxytetradecanoyl-CoA [cytosol]. Transport of (S)-3-Hydroxytetradecanoyl Coenzyme A from Mitochondria into the Cytosol, encoded by DBI. PMID 20511713, 11859412, 16908521, 8001684.
- FAD + H2O + palmitoyl-CoA -> FADH2 + 3-Hydroxyhexadecanoyl Coenzyme A in the mitochondria. Fatty Acid Beta Oxidation (C16->C16Oh), Mitochondrial, encoded by ACADVL and HADHA. PMID 9510849, 10657369.
- 3-Hydroxyhexadecanoyl Coenzyme A [mitochondria] <-> 3-Hydroxyhexadecanoyl Coenzyme A [cytosol]. Transport of 3-Hydroxyhexadecanoylcoa from Mitochondria into the Cytosol, encoded by DBI. PMID 20511713, 11859412, 16908521, 8001684.
- FAD + H2O + stearoyl-CoA -> FADH2 + (S)-3-Hydroxyoctadecanoyl Coenzyme A in the mitochondria. Fatty Acid Beta Oxidation (C18->C18Oh), Mitochondrial, encoded by ACADVL and HADHA. PMID 11751554.
- (S)-3-Hydroxyoctadecanoyl Coenzyme A [mitochondria] <-> (S)-3-Hydroxyoctadecanoyl Coenzyme A [cytosol]. Transport of (S)-3-Hydroxyoctadecanoyl Coenzyme A from Mitochondria into the Cytosol, encoded by DBI. PMID 20511713, 11859412, 16908521, 8001684.
- CoA + dihomo-gamma-linolenoyl-CoA + FAD + H2O + NAD+ -> acetyl-CoA + FADH2 + gamma-linolenoyl-CoA + H+ + NADH in the mitochondria. Beta Oxidation of Fatty Acid (EC 4.2.1.74), encoded by ACADM or ACADS.
- 5 CoA + gamma-linolenoyl-CoA + 5 H2O + 5 NAD+ + 2 O2 -> 5 acetyl-CoA + 5 H+ + 2 H2O2 + 5 NADH + octanoyl-CoA in the mitochondria. Beta Oxidation of Fatty Acid (EC 4.2.1.74), encoded by ACADM or ACADS.
- CoA + FAD + gamma-linolenoyl-CoA + H2O + NAD+ -> acetyl-CoA + FADH2 + H+ + NADH + 4,7,10-Hexadecatrienoyl Coenzyme A in the mitochondria. Fatty Acid Beta Oxidation (C18:3->C16:3), Mitochondrial, encoded by ACADVL and HADHA and HADHB. PMID 20195903, 20490924, 17143551.
- FAD + 4,7,10-Hexadecatrienoyl Coenzyme A -> FADH2 + 2,4,7,10-Hexadecatetraenoyl Coenzyme A in the mitochondria. Fatty Acid Beta Oxidation (C16:3->C16:4), Mitochondrial, encoded by ACADVL. PMID 17374501.
- H+ + NADPH + 2,4,7,10-Hexadecatetraenoyl Coenzyme A -> NADP+ + 3,7,10-Hexadecatrienoyl Coenzyme A in the mitochondria. Fatty Acid Beta Oxidation (C16:4->C16:3), Mitochondrial, encoded by DECR1. PMID 7818482.
- 3,7,10-Hexadecatrienoyl Coenzyme A -> 2,7,10-Hexadecatrienoyl Coenzyme A in the mitochondria. Isomerization (C16:3), Mitochondrial, encoded by ECI1. PMID 15351645.
- CoA + H2O + NAD+ + 2,7,10-Hexadecatrienoyl Coenzyme A -> acetyl-CoA + H+ + NADH + 5,8-Tetradecadienoyl Coenzyme A in the mitochondria. Fatty Acid Beta Oxidation (C16:3->C14:2), Mitochondrial, encoded by HADHA and HADHB. PMID 20195903, 20490924, 17143551.
- CoA + FAD + H2O + NAD+ + 5,8-Tetradecadienoyl Coenzyme A -> acetyl-CoA + FADH2 + H+ + NADH + 3,6-Dodecadienoyl Coenzyme A in the mitochondria. Fatty Acid Beta Oxidation (C14:2->C12:2), Mitochondrial, encoded by ACADVL and HADHA and HADHB. PMID 20195903, 20490924, 17143551.
- 3,6-Dodecadienoyl Coenzyme A -> 2,6-Dodecadienoyl Coenzyme A in the mitochondria. Isomerization (C12:2), Mitochondrial, encoded by ECI1. PMID 15351645.
- CoA + H2O + NAD+ + 2,6-Dodecadienoyl Coenzyme A -> 4-cis-decenoyl-CoA + acetyl-CoA + H+ + NADH in the mitochondria. Fatty Acid Beta Oxidation (C12:2->C10:1), Mitochondrial, encoded by ECHS1 and HADH and ACAA2. PMID 20195903, 20490924, 17143551.
- 4-cis-decenoyl-CoA + O2 -> 2-trans-4-cis-decadienoyl-CoA + H2O2 in the mitochondria. Acyl Coenzyme A Oxidase (EC 1.3.3.6), encoded by ACOX1. PMID 11356164, 7775433.
- 2-trans-4-cis-decadienoyl-CoA + H+ + NADPH -> NADP+ + trans-3-decenoyl-CoA in the mitochondria. Reduction (C10:2->C10:1), Mitochondrial, encoded by DECR1. PMID 7818482.
- (8Z,11Z,14Z,17Z)-eicosatetraenoyl-CoA + CoA + FAD + H2O + NAD+ -> (6Z,9Z,12Z,15Z)-octadecatetraenoyl-CoA + acetyl-CoA + FADH2 + H+ + NADH in the mitochondria. Beta Oxidation Fatty Acid (EC 4.2.1.74), encoded by ACADM or ACADS.
- (6Z,9Z,12Z,15Z)-octadecatetraenoyl-CoA + 5 CoA + FAD + 5 H2O + 5 NAD+ -> 5 acetyl-CoA + FADH2 + 5 H+ + 5 NADH + octanoyl-CoA in the mitochondria. Beta Oxidation of Fatty Acid (EC 4.2.1.74), encoded by ACADM or ACADS.
- (6Z,9Z,12Z,15Z)-octadecatetraenoyl-CoA + CoA + FAD + H2O + NAD+ -> acetyl-CoA + FADH2 + H+ + NADH + 4,7,10,13-Hexadecatetraenoyl Coenzyme A in the mitochondria. Fatty Acid Beta Oxidation (C18:4->C16:4), Mitochondrial, encoded by ACADVL and HADHA and HADHB. PMID 20195903, 20490924, 17143551.
- FAD + 4,7,10,13-Hexadecatetraenoyl Coenzyme A -> FADH2 + 2,4,7,10,13-Hexadecapentaenoyl Coenzyme A in the mitochondria. Fatty Acid Beta Oxidation (C16:4->C16:5), Mitochondrial, encoded by ACADVL. PMID 17374501.
- H+ + NADPH + 2,4,7,10,13-Hexadecapentaenoyl Coenzyme A -> NADP+ + 3,7,10,13-Hexadecatetraenoyl Coenzyme A in the mitochondria. Fatty Acid Beta Oxidation (C16:5->C16:4), Mitochondrial, encoded by DECR1. PMID 7818482.
- 3,7,10,13-Hexadecatetraenoyl Coenzyme A -> 2,7,10,13-Hexadecatetraenoyl Coenzyme A in the mitochondria. Isomerization (C16:4), Mitochondrial, encoded by ECI1. PMID 15351645.
- CoA + H2O + NAD+ + 2,7,10,13-Hexadecatetraenoyl Coenzyme A -> acetyl-CoA + H+ + NADH + 5,8,11-Tetradecatrienoyl Coenzyme A in the mitochondria. Fatty Acid Beta Oxidation (C16:4->C14:3), Mitochondrial, encoded by HADHA and HADHB. PMID 20195903, 20490924, 17143551.
- (7Z,10Z,13Z,16Z)-docosatetraenoyl-CoA + CoA + FAD + H2O + NAD+ -> acetyl-CoA + arachidonyl-CoA + FADH2 + H+ + NADH in the mitochondria. Beta Oxidation of Long Chain Fatty Acid (EC 4.2.1.74), encoded by ACADM or ACADS.
- arachidonyl-CoA + 9 CoA + 5 FAD + 9 H2O + 9 NAD+ -> 10 acetyl-CoA + 5 FADH2 + 9 H+ + 9 NADH in the mitochondria. Beta Oxidation of Long Chain Fatty Acid (EC 1.3.99.3), encoded by ACADM or ACADS. PMID 2565344, 3035565.
- (4Z,7Z,10Z,13Z,16Z)-docosapentaenoyl-CoA + CoA + H2O + NAD+ + O2 -> (5Z,8Z,11Z,14Z,17Z)-eicosapentaenoyl-CoA + acetyl-CoA + H+ + H2O2 + NADH in the mitochondria. Beta Oxidation of Long Chain Fatty Acid (EC 4.2.1.74), encoded by ACADM or ACADS.
- (5Z,8Z,11Z,14Z,17Z)-eicosapentaenoyl-CoA + CoA + H2O + NAD+ -> (6Z,9Z,12Z,15Z)-octadecatetraenoyl-CoA + acetyl-CoA + H+ + NADH in the mitochondria. Beta Oxidation of Fatty Acid (EC 4.2.1.74), encoded by ACADM or ACADS.
- (4Z,7Z,10Z,13Z,16Z,19Z)-docosahexaenoyl-CoA + CoA + H2O + NAD+ -> (5Z,8Z,11Z,14Z,17Z)-eicosapentaenoyl-CoA + acetyl-CoA + H+ + NADH in the mitochondria. Beta Oxidation of Long Chain Fatty Acid (EC 4.2.1.74), encoded by ACADM or ACADS. PMID 2565344, 3035565.
- (15Z)-tetracosenoyl-CoA + 3 CoA + 3 H2O + 3 NAD+ + 3 O2 -> 3 acetyl-CoA + 3 H+ + 3 H2O2 + 3 NADH + oleoyl-CoA in the peroxisome. Beta Oxidation of Long Chain Fatty Acid (EC 4.2.1.74), encoded by (ACAA1 and HSD17B4 and ACOX1) or (ACAA1 and EHHADH and ACOX1).
- 3-oxo-all-cis-6,9,12,15,18-tetracosapentaenoyl-CoA + CoA + 2 H+ <-> acetyl-CoA + (7Z,10Z,13Z,16Z)-docosatetraenoyl-CoA in the peroxisome. Acetyl Coenzyme A C-Acyltransferase (EC 2.3.1.16), encoded by ACAA1. PMID 11734209.
- CoA + H2O + NAD+ + O2 + (7Z,10Z,13Z,16Z)-docosatetraenoyl-CoA -> acetyl-CoA + arachidonyl-CoA + H+ + H2O2 + NADH in the peroxisome. Beta Oxidation of Long Chain Fatty Acid (EC 4.2.1.74), encoded by (ACAA1 and HSD17B4 and ACOX1) or (ACAA1 and EHHADH and ACOX1).
- arachidonyl-CoA + L-carnitine -> CoA + arachidonyl-carnitine in the peroxisome. Palmitoyl Coenzyme A:L-Carnitine O-Palmitoyltransferase (EC 2.3.1.21), encoded by CPT1A and CPT2. PMID 1735445, 1988962, 2355017, 6361812, 7892212. Closed in the default model.
- (9Z,12Z,15Z,18Z)-tetracosatetraenoyl-CoA + CoA + H2O + NAD+ + O2 -> acetyl-CoA + H+ + H2O2 + NADH + (7Z,10Z,13Z,16Z)-docosatetraenoyl-CoA in the peroxisome. Beta Oxidation of Long Chain Fatty Acid (EC 4.2.1.74), encoded by (ACAA1 and HSD17B4 and ACOX1) or (ACAA1 and EHHADH and ACOX1).
- (9Z,12Z,15Z,18Z,21Z)-tetracosapentaenoyl-CoA + CoA + H2O + NAD+ + O2 -> acetyl-CoA + H+ + H2O2 + NADH + (7Z,10Z,13Z,16Z,19Z)-docosapentaenoyl-CoA in the peroxisome. Beta Oxidation of Long Chain Fatty Acid (EC 4.2.1.74), encoded by (ACAA1 and HSD17B4 and ACOX1) or (ACAA1 and EHHADH and ACOX1).
- (6Z,9Z,12Z,15Z,18Z)-tetracosapentaenoyl-CoA + CoA + H2O + NAD+ + O2 -> (4Z,7Z,10Z,13Z,16Z)-docosapentaenoyl-CoA + acetyl-CoA + H+ + H2O2 + NADH in the peroxisome. Beta Oxidation of Long Chain Fatty Acid (EC 4.2.1.74), encoded by (ACAA1 and HSD17B4 and ACOX1) or (ACAA1 and EHHADH and ACOX1).
- (4Z,7Z,10Z,13Z,16Z)-docosapentaenoyl-CoA + CoA + H2O + NAD+ + O2 -> acetyl-CoA + H+ + H2O2 + NADH + (5Z,8Z,11Z,14Z,17Z)-eicosapentaenoyl-CoA in the peroxisome. Beta Oxidation of Long Chain Fatty Acid (EC 4.2.1.74), encoded by (ACAA1 and HSD17B4 and ACOX1) or (ACAA1 and EHHADH and ACOX1).
- CoA + H2O + NAD+ + (5Z,8Z,11Z,14Z,17Z)-eicosapentaenoyl-CoA -> acetyl-CoA + H+ + NADH + (6Z,9Z,12Z,15Z)-octadecatetraenoyl-CoA in the peroxisome. Beta Oxidation of Long Chain Fatty Acid (EC 4.2.1.74), encoded by (ACAA1 and EHHADH and ACOX1) or (ACAA1 and HSD17B4 and ACOX1).
- 5 CoA + 5 H2O + 5 NAD+ + O2 + (6Z,9Z,12Z,15Z)-octadecatetraenoyl-CoA -> 5 acetyl-CoA + 5 H+ + H2O2 + 5 NADH + octanoyl-CoA in the peroxisome. Beta Oxidation of Long Chain Fatty Acid (EC 4.2.1.74), encoded by (ACAA1 and HSD17B4 and ACOX1) or (ACAA1 and EHHADH and ACOX1).
- CoA + H2O + NAD+ + O2 + octanoyl-CoA -> acetyl-CoA + H+ + H2O2 + hexanoyl-CoA + NADH in the peroxisome. Fatty Acid Beta Oxidation (C8->C6), Peroxisomal, encoded by ACAA1 and EHHADH and HSD17B4 and ACOX1. PMID 11411544.
- CoA + H2O + hexanoyl-CoA + NAD+ + O2 -> acetyl-CoA + butyryl-CoA + H+ + H2O2 + NADH in the peroxisome. Fatty Acid Beta Oxidation (C6->C4), Peroxisomal, encoded by ACAA1 and EHHADH and HSD17B4 and ACOX1. PMID 11356164.
- H2O + hexanoyl-CoA -> CoA + H+ + Hexanoate (N-C6:0) in the peroxisome. Acylcoa Hydrolase, Peroxisome, no gene assigned. Closed in the default model.
- CoA + H2O + NAD+ + O2 + (6Z,9Z,12Z,15Z)-octadecatetraenoyl-CoA -> acetyl-CoA + H+ + H2O2 + NADH + 4,7,10,13-Hexadecatetraenoyl Coenzyme A in the peroxisome. Fatty Acid Beta Oxidation (C18:4->C16:4), Peroxisomal, encoded by ACAA1 and EHHADH and HSD17B4 and ACOX1. PMID 20558530.
- O2 + 4,7,10,13-Hexadecatetraenoyl Coenzyme A -> H2O2 + 2,4,7,10,13-Hexadecapentaenoyl Coenzyme A in the peroxisome. Fatty Acid Beta Oxidation (C16:4->C16:5), Peroxisomal, encoded by ACOX1. PMID 18536048, 17458872.
- H+ + NADPH + 2,4,7,10,13-Hexadecapentaenoyl Coenzyme A -> NADP+ + 3,7,10,13-Hexadecatetraenoyl Coenzyme A in the peroxisome. Fatty Acid Beta Oxidation (C16:5->C16:4), Peroxisomal, encoded by DECR2. PMID 11514237.
- 3,7,10,13-Hexadecatetraenoyl Coenzyme A -> 2,7,10,13-Hexadecatetraenoyl Coenzyme A in the peroxisome. Isomerization (C16:4), Peroxisomal, encoded by EHHADH or ECI2. PMID 1495956, 2303409, 10419495, 3582650.
- CoA + H2O + NAD+ + 2,7,10,13-Hexadecatetraenoyl Coenzyme A -> acetyl-CoA + H+ + NADH + 5,8,11-Tetradecatrienoyl Coenzyme A in the peroxisome. Fatty Acid Beta Oxidation (C16:4->C14:3), Peroxisomal, encoded by ACAA1 and EHHADH and HSD17B4. PMID 7876265, 20558530.
- CoA + H2O + NAD+ + O2 + 5,8,11-Tetradecatrienoyl Coenzyme A -> acetyl-CoA + H+ + H2O2 + NADH + 3,6,9-Dodecatrienoyl Coenzyme A in the peroxisome. Fatty Acid Beta Oxidation (C14:3->C12:3), Peroxisomal, encoded by ACAA1 and EHHADH and HSD17B4 and ACOX1. PMID 20558530.
- 3,6,9-Dodecatrienoyl Coenzyme A -> 2,6,9-Dodecatrienoyl Coenzyme A in the peroxisome. Isomerization (C12:3), Peroxisomal, encoded by EHHADH or ECI2. PMID 1495956, 2303409, 10419495, 3582650.
- CoA + H2O + NAD+ + 2,6,9-Dodecatrienoyl Coenzyme A -> acetyl-CoA + H+ + NADH + 4,7-Decadienoyl Coenzyme A in the peroxisome. Fatty Acid Beta Oxidation (C12:3->C10:2), Peroxisomal, encoded by ACAA1 and EHHADH and HSD17B4. PMID 20558530, 20064629.
- O2 + 4,7-Decadienoyl Coenzyme A -> H2O2 + 2,4,7-Decatrienoyl Coenzyme A in the peroxisome. Fatty Acid Beta Oxidation (C10:2->C10:3), Peroxisomal, encoded by ACOX1. PMID 18536048, 17458872.
- H+ + NADPH + 2,4,7-Decatrienoyl Coenzyme A -> NADP+ + 3,7-Decadienoyl Coenzyme A in the peroxisome. Fatty Acid Beta Oxidation (C10:3->C10:2), Peroxisomal, encoded by DECR2. PMID 11514237.
- 3,7-Decadienoyl Coenzyme A -> 2,7-Decadienoyl Coenzyme A in the peroxisome. Isomerization (C10:2), Peroxisomal, encoded by EHHADH or ECI2. PMID 1495956, 2303409, 10419495, 3582650.
- CoA + H2O + NAD+ + 2,7-Decadienoyl Coenzyme A -> acetyl-CoA + H+ + NADH + 5-Octenoyl Coenzyme A in the peroxisome. Fatty Acid Beta Oxidation (C10:2->C8:1), Peroxisomal, encoded by ACAA1 and EHHADH and HSD17B4. PMID 20558530.
- CoA + H2O + NAD+ + O2 + 5-Octenoyl Coenzyme A -> acetyl-CoA + H+ + H2O2 + NADH + 3-Hexenoyl Coenzyme A in the peroxisome. Fatty Acid Beta Oxidation (C8:1->C6:1), Peroxisomal, encoded by ACAA1 and EHHADH and HSD17B4 and ACOX1. PMID 20558530.
- 3-Hexenoyl Coenzyme A -> (2E)-hexenoyl-CoA in the peroxisome. Isomerization (C6:1), Peroxisomal, encoded by EHHADH or ECI2. PMID 1495956, 2303409, 10419495, 3582650.
- (2E)-hexenoyl-CoA + CoA + H2O + NAD+ -> acetyl-CoA + butyryl-CoA + H+ + NADH in the peroxisome. Fatty Acid Beta Oxidation (C6:1->C4:0), Peroxisomal, encoded by ACAA1 and EHHADH and HSD17B4. PMID 20064629.
- (4Z,7Z,10Z,13Z,16Z)-docosapentaenoyl-CoA + O2 -> H2O2 + 2,4,7,10,13,16-Docosahexenoyl Coenzyme A in the peroxisome. Fatty Acid Beta Oxidation (C22:5->C22:6), Peroxisomal, encoded by ACOX1. PMID 18536048, 17458872.
- H+ + NADPH + 2,4,7,10,13,16-Docosahexenoyl Coenzyme A -> NADP+ + 3,7,10,13,16-Docosapentenoyl Coenzyme A in the peroxisome. Fatty Acid Beta Oxidation (C22:6->C22:5), Peroxisomal, encoded by DECR2. PMID 11514237.
- 3,7,10,13,16-Docosapentenoyl Coenzyme A -> 2,7,10,13,16-Docosapentenoyl Coenzyme A in the peroxisome. Isomerization (C22:5), Peroxisomal, encoded by EHHADH or ECI2. PMID 1495956, 2303409, 10419495, 3582650.
- CoA + H2O + NAD+ + 2,7,10,13,16-Docosapentenoyl Coenzyme A -> acetyl-CoA + H+ + NADH + 5,8,11,14-Eicosatetraenoyl Coenzyme A in the peroxisome. Fatty Acid Beta Oxidation (C22:5->C20:4), Peroxisomal, encoded by ACAA1 and EHHADH and HSD17B4. PMID 20064629.
- O2 + 5,8,11,14-Eicosatetraenoyl Coenzyme A -> H2O2 + 2,5,8,11,14-Eicosapentaenoyl Coenzyme A in the peroxisome. Fatty Acid Beta Oxidation (C20:4->C20:5), Peroxisomal, encoded by ACOX1. PMID 18536048, 17458872.
- CoA + H2O + NAD+ + 2,5,8,11,14-Eicosapentaenoyl Coenzyme A -> acetyl-CoA + H+ + NADH + 3,6,9,12-Octadecatetraenoyl Coenzyme A in the peroxisome. Fatty Acid Beta Oxidation (C20:5->C18:4), Peroxisomal, encoded by ACAA1 and EHHADH and HSD17B4. PMID 20064629.
- 3,6,9,12-Octadecatetraenoyl Coenzyme A -> 2,6,9,12-Octadecatetraenoyl Coenzyme A in the peroxisome. Isomerization (C18:4), Peroxisomal, encoded by EHHADH or ECI2. PMID 1495956, 2303409, 10419495, 3582650.
- CoA + H2O + NAD+ + 2,6,9,12-Octadecatetraenoyl Coenzyme A -> acetyl-CoA + H+ + NADH + 4,7,10-Hexadecatrienoyl Coenzyme A in the peroxisome. Fatty Acid Beta Oxidation (C18:4->C16:3), Peroxisomal, encoded by ACAA1 and EHHADH and HSD17B4. PMID 20064629.
- O2 + 4,7,10-Hexadecatrienoyl Coenzyme A -> H2O2 + 2,4,7,10-Hexadecatetraenoyl Coenzyme A in the peroxisome. Fatty Acid Beta Oxidation (C16:3->C16:4), Peroxisomal, encoded by ACOX1. PMID 18536048, 17458872.
- H+ + NADPH + 2,4,7,10-Hexadecatetraenoyl Coenzyme A -> NADP+ + 3,7,10-Hexadecatrienoyl Coenzyme A in the peroxisome. Fatty Acid Beta Oxidation (C16:4->C16:3), Peroxisomal, encoded by DECR2. PMID 11514237.
- 3,7,10-Hexadecatrienoyl Coenzyme A -> 2,7,10-Hexadecatrienoyl Coenzyme A in the peroxisome. Isomerization (C16:3), Peroxisomal, encoded by EHHADH or ECI2. PMID 1495956, 2303409, 10419495, 3582650.
- CoA + H2O + NAD+ + 2,7,10-Hexadecatrienoyl Coenzyme A -> acetyl-CoA + H+ + NADH + 5,8-Tetradecadienoyl Coenzyme A in the peroxisome. Fatty Acid Beta Oxidation (C16:3->C14:2), Peroxisomal, encoded by ACAA1 and EHHADH and HSD17B4. PMID 20558530.
- CoA + H2O + NAD+ + O2 + 5,8-Tetradecadienoyl Coenzyme A -> acetyl-CoA + H+ + H2O2 + NADH + 3,6-Dodecadienoyl Coenzyme A in the peroxisome. Fatty Acid Beta Oxidation (C14:2->C12:2), Peroxisomal, encoded by ACAA1 and EHHADH and HSD17B4 and ACOX1. PMID 20558530.
- 3,6-Dodecadienoyl Coenzyme A -> 2,6-Dodecadienoyl Coenzyme A in the peroxisome. Isomerization (C12:2), Peroxisomal, encoded by EHHADH or ECI2. PMID 1495956, 2303409, 10419495, 3582650.
- CoA + H2O + NAD+ + 2,6-Dodecadienoyl Coenzyme A -> 4-cis-decenoyl-CoA + acetyl-CoA + H+ + NADH in the peroxisome. Fatty Acid Beta Oxidation (C12:2->C10:1), Peroxisomal, encoded by ACAA1 and EHHADH and HSD17B4. PMID 20558530.
- 4-cis-decenoyl-CoA + FAD -> 2-trans-4-cis-decadienoyl-CoA + FADH2 in the peroxisome. RE1519X (EC 1.3.99.13), encoded by ACOX3 or ACOX1. PMID 10407780, 11356167, 8973539.
- 2-trans-4-cis-decadienoyl-CoA + H+ + NADPH -> NADP+ + trans-3-decenoyl-CoA in the peroxisome. Fatty Acid Beta Oxidation (C10:2->C10:1), Peroxisomal, encoded by DECR2. PMID 11514237.
- 4-cis-decenoyl-CoA + O2 -> 2-trans-4-cis-decadienoyl-CoA + H2O2 in the peroxisome. Fatty Acid Beta Oxidation (C10:1->C10:2), Peroxisomal, encoded by ACOX1. PMID 18536048, 17458872.
- (6Z,9Z,12Z,15Z,18Z,21Z)-tetracosahexaenoyl-CoA + CoA + H2O + NAD+ + O2 -> (4Z,7Z,10Z,13Z,16Z,19Z)-docosahexaenoyl-CoA + acetyl-CoA + H+ + H2O2 + NADH in the peroxisome. Beta Oxidation of Long Chain Fatty Acid (EC 4.2.1.74), encoded by (ACAA1 and HSD17B4 and ACOX1) or (ACAA1 and EHHADH and ACOX1).
- (4Z,7Z,10Z,13Z,16Z,19Z)-docosahexaenoyl-CoA + CoA + H2O + NAD+ -> acetyl-CoA + H+ + NADH + (5Z,8Z,11Z,14Z,17Z)-eicosapentaenoyl-CoA in the peroxisome. Beta Oxidation of Long Chain Fatty Acid (EC 4.2.1.74), encoded by (ACAA1 and HSD17B4 and ACOX1) or (ACAA1 and EHHADH and ACOX1).
- CoA + H2O + hexacosanoyl-CoA + NAD+ + O2 -> acetyl-CoA + H+ + H2O2 + NADH + tetracosanoyl-CoA in the peroxisome. Beta Oxidation of Long Chain Fatty Acid (EC 4.2.1.74), encoded by (ACAA1 and HSD17B4 and ACOX1) or (ACAA1 and EHHADH and ACOX1).
- 2 CoA + 2 H2O + 2 NAD+ + 2 O2 + tetracosanoyl-CoA -> 2 acetyl-CoA + eicosanoyl-CoA + 2 H+ + 2 H2O2 + 2 NADH in the peroxisome. Beta Oxidation of Long Chain Fatty Acid (EC 4.2.1.74), encoded by (ACAA1 and HSD17B4 and ACOX1) or (ACAA1 and EHHADH and ACOX1).
- CoA + eicosanoyl-CoA + H2O + NAD+ + O2 -> acetyl-CoA + H+ + H2O2 + NADH + stearoyl-CoA in the peroxisome. Beta Oxidation of Long Chain Fatty Acid (EC 4.2.1.74), encoded by (ACAA1 and HSD17B4 and ACOX1) or (ACAA1 and EHHADH and ACOX1).
- CoA + H2O + NAD+ + O2 + stearoyl-CoA -> acetyl-CoA + H+ + H2O2 + NADH + palmitoyl-CoA in the peroxisome. Beta Oxidation of Long Chain Fatty Acid (EC 2.3.1.16), encoded by (ACAA1 and HSD17B4 and ACOX1) or (ACAA1 and EHHADH and ACOX1).
- 4 CoA + 4 H2O + 4 NAD+ + 4 O2 + palmitoyl-CoA -> 4 acetyl-CoA + 4 H+ + 4 H2O2 + 4 NADH + octanoyl-CoA in the peroxisome. Beta Oxidation of Long Chain Fatty Acid (EC 4.2.1.74), encoded by (ACAA1 and HSD17B4 and ACOX1) or (ACAA1 and EHHADH and ACOX1).
- L-carnitine + palmitoyl-CoA <-> CoA + L-palmitoylcarnitine in the peroxisome. Palmitoyl Coenzyme A:L-Carnitine O-Palmitoyltransferase (EC 2.3.1.21), encoded by CPT1A and CPT2. PMID 1735445, 1988962, 2355017, 6361812, 7892212.
- CoA + H2O + NAD+ + O2 + palmitoyl-CoA -> acetyl-CoA + H+ + H2O2 + myristoyl-CoA + NADH in the peroxisome. Fatty Acid Beta Oxidation (C16->C14), Peroxisomal, encoded by ACAA1 and EHHADH and HSD17B4 and ACOX1. PMID 11411544, 7876265.
- CoA + H2O + myristoyl-CoA + NAD+ + O2 -> acetyl-CoA + H+ + H2O2 + lauroyl-CoA + NADH in the peroxisome. Fatty Acid Beta Oxidation (C14->C12), Peroxisomal, encoded by ACAA1 and EHHADH and HSD17B4 and ACOX1. PMID 11411544.
- CoA + H2O + lauroyl-CoA + NAD+ + O2 -> acetyl-CoA + decanoyl-CoA + H+ + H2O2 + NADH in the peroxisome. Fatty Acid Beta Oxidation (C12->C10), Peroxisomal, encoded by ACAA1 and EHHADH and HSD17B4 and ACOX1. PMID 11411544.
- CoA + decanoyl-CoA + H2O + NAD+ + O2 -> acetyl-CoA + H+ + H2O2 + NADH + octanoyl-CoA in the peroxisome. Fatty Acid Beta Oxidation (C10->C8), Peroxisomal, encoded by ACAA1 and EHHADH and HSD17B4 and ACOX1. PMID 11411544.
- CoA + H2O + NAD+ + O2 + tetracosanoyl-CoA -> acetyl-CoA + docosanoyl-CoA + H+ + H2O2 + NADH in the peroxisome. Fatty Acid Beta Oxidation (C24->C22), Peroxisomal, encoded by ACAA1 and EHHADH and HSD17B4 and ACOX1. PMID 2117919.
- CoA + docosanoyl-CoA + H2O + NAD+ + O2 -> acetyl-CoA + eicosanoyl-CoA + H+ + H2O2 + NADH in the peroxisome. Fatty Acid Beta Oxidation (C22->C20), Peroxisomal, encoded by ACAA1 and EHHADH and HSD17B4 and ACOX1. PMID 11124748.
- heptadecanoylcarnitine [cytosol] <-> heptadecanoylcarnitine [mitochondria]. Heptadecanoate Transport into the Mitochondria (EC 1.1.1.88), encoded by SLC25A20. PMID 14598172.
- cholesterol + PC-LD pool -> cholesterol-ester pool + 2-lysolecithin pool in the extracellular. Lecithin-Cholesterol Acyltransferase (EC 2.3.1.43), encoded by LCAT. PMID 11435418, 11966470. Closed in the default model.
- (6Z,9Z)-octadecadienoylcarnitine [cytosol] <-> (6Z,9Z)-octadecadienoylcarnitine [mitochondria]. Transport into the Mitochondria (Carnitine) (EC 4.4.1.5), encoded by SLC25A20.
- linoleic-carnitine [cytosol] <-> linoleic-carnitine [mitochondria]. Transport into the Mitochondria (Carnitine), encoded by SLC25A20.
- gamma-linolenoylcarnitine [cytosol] <-> gamma-linolenoylcarnitine [mitochondria]. Transport into the Mitochondria (Carnitine), encoded by SLC25A20.
- O-propanoylcarnitine [peroxisome] -> O-propanoylcarnitine [cytosol]. Transport into the Cytosol from Peroxisome (Carnitine), no gene assigned. PMID 7654220. Closed in the default model.
- O-propanoylcarnitine [cytosol] <-> O-propanoylcarnitine [mitochondria]. Transport into the Mitochondria from Cytosol (Carnitine), encoded by SLC25A20. PMID 7654220.
- pentadecanoylcarnitine [cytosol] <-> pentadecanoylcarnitine [mitochondria]. Pentadecanoate Transport into the Mitochondria (EC 4.2.1.17), encoded by SLC25A20. PMID 14598172.
- (6Z,9Z,12Z,15Z)-octadecatetraenoylcarnitine [cytosol] <-> (6Z,9Z,12Z,15Z)-octadecatetraenoylcarnitine [mitochondria]. Transport into the Mitochondria (Carnitine) (EC 2.4.99.7), encoded by SLC25A20.
- (9Z,12Z,15Z,18Z,21Z)-tetracosapentaenoylcarnitine [cytosol] <-> (9Z,12Z,15Z,18Z,21Z)-tetracosapentaenoylcarnitine [mitochondria]. Transport into the Mitochondria (Carnitine), encoded by SLC25A20.
- (6Z,9Z,12Z,15Z,18Z)-tetracosapentaenoylcarnitine [cytosol] <-> (6Z,9Z,12Z,15Z,18Z)-tetracosapentaenoylcarnitine [mitochondria]. Transport into the Mitochondria (Carnitine) (EC 3.6.1.15), encoded by SLC25A20.
- (9Z,12Z,15Z,18Z)-tetracosatetraenoylcarnitine [cytosol] <-> (9Z,12Z,15Z,18Z)-tetracosatetraenoylcarnitine [mitochondria]. Transport into the Mitochondria (Carnitine), encoded by SLC25A20.
- (5Z,8Z,11Z,14Z,17Z)-eicosapentaenoylcarnitine [cytosol] <-> (5Z,8Z,11Z,14Z,17Z)-eicosapentaenoylcarnitine [mitochondria]. Transport into the Mitochondria (Carnitine) (EC 1.11.1.7), encoded by SLC25A20.
- tetradecenoylcarnitine(5) [cytosol] <-> tetradecenoylcarnitine(5) [mitochondria]. Transport into the Mitochondria (Carnitine) (EC 2.7.1.28), encoded by SLC25A20.
- L-carnitine + linoleoyl-CoA -> CoA + linoleic-carnitine in the peroxisome. Palmitoyl Coenzyme A:L-Carnitine O-Palmitoyltransferase (EC 2.3.1.21), encoded by CPT1A and CPT2. PMID 1735445, 1988962, 2355017, 6361812, 7892212. Closed in the default model.
- ATP + CoA + palmitolate -> AMP + PPi + (2E)-hexadecenoyl-CoA in the endoplasmic reticulum. Long-Chain-Fatty-Acid---Coa Ligase (EC 6.2.1.3), encoded by ACSL4 or ACSL3 or ACSBG2 or SLC27A2 or ACSL1 or ACSL6 or ACSL5. PMID 8584017.
- ATP + CoA + palmitolate -> AMP + PPi + (2E)-hexadecenoyl-CoA in the cytosol. Long-Chain-Fatty-Acid---Coa Ligase (EC 6.2.1.3), encoded by ACSL4 or ACSL3 or ACSBG2 or SLC27A2 or ACSL1 or ACSL6 or ACSL5. PMID 8584017.
- ATP + CoA + 8 H+ + stearidonic acid -> AMP + PPi + stearoyl-CoA in the endoplasmic reticulum. Long-Chain-Fatty-Acid---Coa Ligase (EC 6.2.1.3), encoded by ACSL4 or ACSL3 or ACSBG2 or SLC27A2 or ACSL1 or ACSL6 or ACSL5. PMID 8584017.
- ATP + CoA + linolenate -> AMP + gamma-linolenoyl-CoA + PPi in the endoplasmic reticulum. Long-Chain-Fatty-Acid---Coa Ligase (EC 6.2.1.3), encoded by ACSL4 or ACSL3 or ACSBG2 or SLC27A2 or ACSL1 or ACSL6 or ACSL5. PMID 8584017.
- 3-oxooleoyl-CoA + CoA -> acetyl-CoA + palmitoleoyl-CoA in the mitochondria. Long-Chain-Acyl Coenzyme A Dehydrogenase (EC 2.3.1.86), encoded by (HADHB and ACAA2) or (ACAA1 and HADHB).
- FAD + linoleoyl-CoA <-> FADH2 + trans,cis,cis-2,9,12-octadecatrienoyl-CoA in the peroxisome. RE1516X (EC 1.3.99.13), encoded by ACOX3 or ACOX1. PMID 10407780, 11356167, 8973539.
- cis,cis-palmito-7,10-dienoyl-CoA + FAD <-> FADH2 + trans,cis,cis-2,7,10-hexadecatrienoyl-CoA in the peroxisome. RE1517X (EC 1.3.99.13), encoded by ACOX3 or ACOX1. PMID 10407780, 11356167, 8973539.
- cis,cis-myristo-5,8-dienoyl-CoA + FAD <-> FADH2 + trans-2-cis,cis-5,8-tetradecatrienoyl-CoA in the peroxisome. RE1518X (EC 1.3.99.13), encoded by ACOX3 or ACOX1. PMID 10407780, 11356167, 8973539.
- ATP + CoA + palmitolate -> AMP + palmitoleoyl-CoA + PPi in the mitochondria. Long-Chain-Fatty-Acid- Coenzyme A Ligase (EC 6.2.1.3), encoded by ACSL4 or ACSL3 or ACSL1 or ACSL6 or ACSL5. PMID 10479480, 9784915.
- FAD + palmitoleoyl-CoA <-> FADH2 + trans,cis-hexadeca-2,9-dienoyl-CoA in the peroxisome. RE2913X (EC 1.3.99.3), encoded by ACOX3 or ACOX1. PMID 1047780, 11135616, 8973539.
- (7Z)-tetradecenoyl-CoA + FAD <-> FADH2 + trans,cis-myristo-2,7-dienoyl-CoA in the peroxisome. RE2914X (EC 1.3.99.3), encoded by ACOX3 or ACOX1. PMID 1047780, 11135616, 8973539.
- cis,cis-myristo-5,8-dienoyl-CoA + O2 -> H2O2 + trans-2-cis,cis-5,8-tetradecatrienoyl-CoA in the mitochondria. Acyl Coenzyme A Oxidase (EC 1.3.3.6), encoded by ACOX1. PMID 10407780, 7775433.
- trans-2-cis,cis-5,8-tetradecatrienoyl-CoA <-> (3E,5Z,8Z)-Tetradecatrienoyl Coenzyme A in the mitochondria. Dodecenoyl Coenzyme A Isomerase (EC 5.3.3.8), encoded by EHHADH or ECI1 or ECI2. PMID 10407780, 7775433.
- (3E,5Z,8Z)-Tetradecatrienoyl Coenzyme A <-> Trans-2-Cis,Cis-4,8-Tetradecatrienoyl Coenzyme A in the mitochondria. RE3000M (EC 2.3.1.16), encoded by ECH1. PMID 10407780, 7775433.
- H+ + NADPH + Trans-2-Cis,Cis-4,8-Tetradecatrienoyl Coenzyme A <-> NADP+ + Trans-3-Cis-8-Tetradecadienoyl Coenzyme A in the mitochondria. 2,4-Dienoyl Coenzyme A Reductase (NADPH) (EC 1.3.1.34), encoded by DECR1. PMID 10407780, 7775433.
- Trans-2-Cis-8-Tetradecadienoyl Coenzyme A <-> Trans-3-Cis-8-Tetradecadienoyl Coenzyme A in the mitochondria. Dodecenoyl Coenzyme A Isomerase (EC 5.3.3.8), encoded by EHHADH or ECI1 or ECI2. PMID 10407780, 7775433.
- H2O + Trans-2-Cis-8-Tetradecadienoyl Coenzyme A <-> (3S)-3-Hydroxy-Cis-8-Tetradecenoyl Coenzyme A in the mitochondria. Enoyl Coenzyme A Hydratase (EC 4.2.1.17), encoded by HADHA or EHHADH or ECHS1 or HADHB. PMID 10407780, 7775433.
- NAD+ + (3S)-3-Hydroxy-Cis-8-Tetradecenoyl Coenzyme A <-> H+ + NADH + 3-Oxo-Cis-8-Tetradecenoyl Coenzyme A in the mitochondria. 3-Hydroxyacyl Coenzyme A Dehydrogenase (EC 1.1.1.35), encoded by HSD17B10 or EHHADH or HSD17B4 or HADH. PMID 10407780, 7775433.
- ATP + CoA + phytanic acid <-> AMP + PPi + 3(S)-Phytanoyl Coenzyme A in the peroxisome. Phytanate- Coenzyme A Ligase (EC 6.2.1.24), encoded by SLC27A2. PMID 11356164.
- AKG + O2 + 3(S)-Phytanoyl Coenzyme A -> CO2 + succinate + 3(S)-2-Hydroxyphytanoyl Coenzyme A in the peroxisome. Phytanoyl Coenzyme A Dioxygenase (EC 1.14.11.18), encoded by PHYH. PMID 8954107.
- 3(S)-2-Hydroxyphytanoyl Coenzyme A <-> 2(S)-pristanal + formyl-CoA in the peroxisome. RE3072X (EC 1.2.1.3), encoded by HACL1. PMID 10468558.
- 2(S)-pristanal + H2O + NAD+ <-> 2 H+ + NADH + pristanic acid in the peroxisome. Long-Chain-Aldehyde Dehydrogenase (EC 1.2.1.48), no gene assigned. PMID 11356164, 9662422.
- ATP + CoA + pristanic acid <-> (2S)-pristanoyl-CoA + AMP + PPi in the peroxisome. Long-Chain-Fatty-Acid- Coenzyme A Ligase (EC 6.2.1.3), encoded by ACSL4 or ACSL3 or SLC27A2 or ACSL1 or ACSL6 or ACSL5. PMID 11060359, 11356164.
- ATP + CoA + pristanic acid -> AMP + PPi + Pristanoyl Coenzyme A in the peroxisome. Fatty Acid Activation (C15), Peroxisomal, encoded by SLC27A2. PMID 11591435, 10198260.
- 3 CoA + 3 H2O + 3 NAD+ + 2 O2 + Pristanoyl Coenzyme A -> acetyl-CoA + 5 H+ + 2 H2O2 + 3 NADH + 2 propanoyl-CoA + 4,8-Dimethylnonanoyl Coenzyme A in the peroxisome. Peroxisomal Lumped Long Chain Fatty Acid Oxidation (EC 3.1.4.17), encoded by ACAA1 and ACOX3 and EHHADH and HSD17B4. PMID 11591435, 12814641, 15599942, 1679347, 7487879, 8188243.
- L-carnitine + 4,8-Dimethylnonanoyl Coenzyme A <-> CoA + 4,8-dimethylnonanoylcarnitine in the peroxisome. Carnitine Dimethyl Nonanoyl Transferase, Revsible, Peroxisomal (EC 2.3.1.7), encoded by CROT or CRAT. PMID 15464416, 7829107.
- H2O + Pristanoyl Coenzyme A -> CoA + H+ + pristanic acid in the peroxisome. Peroxisomal Acyl Coenzyme A Thioesterase, encoded by ACOT2. PMID 10944470. Closed in the default model.
- CoA + H2O + NAD+ + O2 + Pristanoyl Coenzyme A -> 4,8,12-trimethyltridecanoyl-CoA + H+ + H2O2 + NADH + propanoyl-CoA in the peroxisome. Fatty Acid Beta Oxidation (C15Br->C13Br), Peroxisomal, encoded by ACAA1 and ACOX3 and EHHADH and HSD17B4. PMID 11591435.
- 4,8,12-trimethyltridecanoyl-CoA + CoA + H2O + NAD+ + O2 -> acetyl-CoA + H+ + H2O2 + NADH + 2,6,10-Trimethyl Undecanoyl Coenzyme A in the peroxisome. Fatty Acid Beta Oxidation (C13Br->C11Br), Peroxisomal, encoded by ACAA1 and ACOX3 and EHHADH and HSD17B4. PMID 11591435.
- CoA + H2O + NAD+ + O2 + 2,6,10-Trimethyl Undecanoyl Coenzyme A -> H+ + H2O2 + NADH + propanoyl-CoA + 4,8-Dimethylnonanoyl Coenzyme A in the peroxisome. Fatty Acid Beta Oxidation (C11Br->C9Br), Peroxisomal, encoded by ACAA1 and ACOX3 and EHHADH and HSD17B4. PMID 11591435.
- (6Z,9Z,12Z,15Z)-octadecatetraenoyl-CoA + H+ + malonyl-CoA -> CO2 + CoA + 3-keto-eicosa-8,11,14,17-all-cis-tetraenoyl-CoA in the endoplasmic reticulum. RE3110R (EC 3.3.2.9), encoded by ELOVL5 or ELOVL1 or ELOVL6 or ELOVL2. PMID 10970790.
- H+ + NADPH + 3-keto-eicosa-8,11,14,17-all-cis-tetraenoyl-CoA <-> NADP+ + 3(S)-hydroxy-all-cis-8,11,14,17-eicosatetraenoyl-CoA in the endoplasmic reticulum. RE3112R (EC 3.1.3.59), encoded by ELOVL1. PMID 10970790.
- 3(S)-hydroxy-all-cis-8,11,14,17-eicosatetraenoyl-CoA <-> H2O + eicosa-(2E,8Z,11Z,14Z,17Z)-pentaenoyl-CoA in the endoplasmic reticulum. RE3113R, encoded by ELOVL1. PMID 10970790.
- H+ + NADPH + eicosa-(2E,8Z,11Z,14Z,17Z)-pentaenoyl-CoA <-> (8Z,11Z,14Z,17Z)-eicosatetraenoyl-CoA + NADP+ in the endoplasmic reticulum. RE3106R, encoded by ELOVL1. PMID 10970790.
- (8Z,11Z,14Z,17Z)-eicosatetraenoyl-CoA + H+ + malonyl-CoA -> CO2 + CoA + 3-oxo-docosa-10,13,16,19-all-cis-tetraenoyl-CoA in the endoplasmic reticulum. RE3170R, encoded by ELOVL5 or ELOVL1 or ELOVL6 or ELOVL2. PMID 10970790.
- H+ + NADPH + 3-oxo-docosa-10,13,16,19-all-cis-tetraenoyl-CoA <-> NADP+ + 3(S)-hydroxy-docosa-10,13,16,19-all-cis-tetraenoyl-CoA in the endoplasmic reticulum. RE3171R (EC 6.2.1.3), encoded by ELOVL1. PMID 10970790.
- 3(S)-hydroxy-docosa-10,13,16,19-all-cis-tetraenoyl-CoA <-> H2O + trans,cis,cis,cis,cis-2,10,13,16,19-docosapentaenoyl-CoA in the endoplasmic reticulum. RE3172R, encoded by ELOVL1. PMID 10970790.
- H+ + NADPH + trans,cis,cis,cis,cis-2,10,13,16,19-docosapentaenoyl-CoA <-> 10,13,16,19-docosatetraenoyl-CoA + NADP+ in the endoplasmic reticulum. RE3169R (EC 1.1.1.35), encoded by ELOVL1. PMID 10970790.
- 10,13,16,19-docosatetraenoyl-CoA + H+ + malonyl-CoA -> CO2 + CoA + 3-oxo-tetracosa-12,15,18,21-all-cis-tetraenoyl-CoA in the endoplasmic reticulum. RE3174R, encoded by ELOVL5 or ELOVL1 or ELOVL6 or ELOVL2. PMID 10970790.
- H+ + NADPH + 3-oxo-tetracosa-12,15,18,21-all-cis-tetraenoyl-CoA <-> NADP+ + 3(S)-hydroxy-tetracosa-12,15,18,21-all-cis-tetraenoyl-CoA in the endoplasmic reticulum. RE3175R, encoded by ELOVL1. PMID 10970790.
- 3(S)-hydroxy-tetracosa-12,15,18,21-all-cis-tetraenoyl-CoA <-> H2O + trans,cis,cis,cis,cis-2,12,15,18,21-tetracosapentaenoyl-CoA in the endoplasmic reticulum. RE3176R, encoded by ELOVL1. PMID 10970790.
- H+ + NADPH + trans,cis,cis,cis,cis-2,12,15,18,21-tetracosapentaenoyl-CoA <-> 12,15,18,21-tetracosatetraenoyl-CoA + NADP+ in the endoplasmic reticulum. RE3173R, encoded by ELOVL1. PMID 10970790.